Eubacterium_rectale_M104_1_fna_assembly_RAST_fbamodel_SEED_model (hzauzqy/Exogenous-Nutrients): Reactions with no subsystem (part 2 of 3)
Organism: an organism or community that the file does not name
268 reactions and 200 genes.

- 2 H+ + Diisotetradecanoylphosphatidylserine => CO2 + Diisotetradecanoylphosphatidylethanolamine in the cytosol_0. isotetradecanoyl-phosphatidylserine decarboxylase (EC 4.1.1.65), encoded by COBRAProtein252 [Eubacterium_rectale_M104_1.fna_assembly.RAST.CDS.852] or COBRAProtein251 [Eubacterium_rectale_M104_1.fna_assembly.RAST.CDS.851].
- L-Serine + CDP-1,2-dihexadec-9-enoylglycerol => 2 H+ + CMP + phosphatidylserine dihexadec-9-enoyl in the cytosol_0. Phosphatidylserine syntase (n-C16:1) (EC 2.7.8.8), encoded by COBRAProtein163 [Eubacterium_rectale_M104_1.fna_assembly.RAST.CDS.853].
- 2 H+ + phosphatidylserine dihexadec-9-enoyl => CO2 + phosphatidylethanolamine dihexadec-9enoyl in the cytosol_0. Phosphatidylserine decarboxylase (n-C16:1) (EC 4.1.1.65), encoded by COBRAProtein252 [Eubacterium_rectale_M104_1.fna_assembly.RAST.CDS.852] or COBRAProtein251 [Eubacterium_rectale_M104_1.fna_assembly.RAST.CDS.851].
- L-Serine + CDP-1,2-dianteisopentadecanoylglycerol => 2 H+ + CMP + Dianteisopentadecanoylphosphatidylserine in the cytosol_0. anteisopentadecanoyl-CDPdiacylglycerol-serine O-phosphatidyltransferase (EC 2.7.8.8), encoded by COBRAProtein163 [Eubacterium_rectale_M104_1.fna_assembly.RAST.CDS.853].
- 2 H+ + Dianteisopentadecanoylphosphatidylserine => CO2 + Dianteisopentadecanoylphosphatidylethanolamine in the cytosol_0. anteisopentadecanoyl-phosphatidylserine decarboxylase (EC 4.1.1.65), encoded by COBRAProtein252 [Eubacterium_rectale_M104_1.fna_assembly.RAST.CDS.852] or COBRAProtein251 [Eubacterium_rectale_M104_1.fna_assembly.RAST.CDS.851].
- L-Serine + CDP-1,2-dianteisoheptadecanoylglycerol => 2 H+ + CMP + Dianteisoheptadecanoylphosphatidylserine in the cytosol_0. anteisoheptadecanoyl-CDPdiacylglycerol-serine O-phosphatidyltransferase (EC 2.7.8.8), encoded by COBRAProtein163 [Eubacterium_rectale_M104_1.fna_assembly.RAST.CDS.853].
- 2 H+ + Dianteisoheptadecanoylphosphatidylserine => CO2 + Dianteisoheptadecanoylphosphatidylethanolamine in the cytosol_0. anteisoheptadecanoyl-phosphatidylserine decarboxylase (EC 4.1.1.65), encoded by COBRAProtein251 [Eubacterium_rectale_M104_1.fna_assembly.RAST.CDS.851] or COBRAProtein252 [Eubacterium_rectale_M104_1.fna_assembly.RAST.CDS.852].
- L-Serine + CDP-1,2-dioctadecanoylglycerol => 2 H+ + CMP + phosphatidylserine dioctadecanoyl in the cytosol_0. Phosphatidylserine syntase (n-C18:0) (EC 2.7.8.8), encoded by COBRAProtein163 [Eubacterium_rectale_M104_1.fna_assembly.RAST.CDS.853].
- 2 H+ + phosphatidylserine dioctadecanoyl => CO2 + phosphatidylethanolamine dioctadecanoyl in the cytosol_0. Phosphatidylserine decarboxylase (n-C18:0) (EC 4.1.1.65), encoded by COBRAProtein252 [Eubacterium_rectale_M104_1.fna_assembly.RAST.CDS.852] or COBRAProtein251 [Eubacterium_rectale_M104_1.fna_assembly.RAST.CDS.851].
- L-Serine + CDP-1,2-didodecanoylglycerol => 2 H+ + CMP + phosphatidylserine didodecanoyl in the cytosol_0. Phosphatidylserine syntase (n-C12:0) (EC 2.7.8.8), encoded by COBRAProtein163 [Eubacterium_rectale_M104_1.fna_assembly.RAST.CDS.853].
- 2 H+ + phosphatidylserine didodecanoyl => CO2 + phosphatidylethanolamine didodecanoyl in the cytosol_0. Phosphatidylserine decarboxylase (n-C12:0) (EC 4.1.1.65), encoded by COBRAProtein252 [Eubacterium_rectale_M104_1.fna_assembly.RAST.CDS.852] or COBRAProtein251 [Eubacterium_rectale_M104_1.fna_assembly.RAST.CDS.851].
- L-Serine + CDP-1,2-diisopentadecanoylglycerol => 2 H+ + CMP + Diisopentadecanoylphosphatidylserine in the cytosol_0. isopentadecanoyl-CDPdiacylglycerol-serine O-phosphatidyltransferase (EC 2.7.8.8), encoded by COBRAProtein163 [Eubacterium_rectale_M104_1.fna_assembly.RAST.CDS.853].
- 2 H+ + Diisopentadecanoylphosphatidylserine => CO2 + Diisopentadecanoylphosphatidylethanolamine in the cytosol_0. isopentadecanoyl-phosphatidylserine decarboxylase (EC 4.1.1.65), encoded by COBRAProtein252 [Eubacterium_rectale_M104_1.fna_assembly.RAST.CDS.852] or COBRAProtein251 [Eubacterium_rectale_M104_1.fna_assembly.RAST.CDS.851].
- L-Serine + CDP-1,2-diisoheptadecanoylglycerol => 2 H+ + CMP + Diisoheptadecanoylphosphatidylserine in the cytosol_0. isoheptadecanoyl-CDPdiacylglycerol-serine O-phosphatidyltransferase (EC 2.7.8.8), encoded by COBRAProtein163 [Eubacterium_rectale_M104_1.fna_assembly.RAST.CDS.853].
- 2 H+ + Diisoheptadecanoylphosphatidylserine => CO2 + Diisoheptadecanoylphosphatidylethanolamine in the cytosol_0. isoheptadecanoyl-phosphatidylserine decarboxylase (EC 4.1.1.65), encoded by COBRAProtein252 [Eubacterium_rectale_M104_1.fna_assembly.RAST.CDS.852] or COBRAProtein251 [Eubacterium_rectale_M104_1.fna_assembly.RAST.CDS.851].
- L-Serine + CDP-1,2-ditetradec-7-enoylglycerol => 2 H+ + CMP + phosphatidylserine ditetradec-7-enoyl in the cytosol_0. Phosphatidylserine syntase (n-C14:1) (EC 2.7.8.8), encoded by COBRAProtein163 [Eubacterium_rectale_M104_1.fna_assembly.RAST.CDS.853].
- 2 H+ + phosphatidylserine ditetradec-7-enoyl => CO2 + phosphatidylethanolamine ditetradec-7-enoyl in the cytosol_0. Phosphatidylserine decarboxylase (n-C14:1) (EC 4.1.1.65), encoded by COBRAProtein251 [Eubacterium_rectale_M104_1.fna_assembly.RAST.CDS.851] or COBRAProtein252 [Eubacterium_rectale_M104_1.fna_assembly.RAST.CDS.852].
- L-Serine + CDP-1,2-dihexadecanoylglycerol => 2 H+ + CMP + phosphatidylserine dihexadecanoyl in the cytosol_0. Phosphatidylserine syntase (n-C16:0) (EC 2.7.8.8), encoded by COBRAProtein163 [Eubacterium_rectale_M104_1.fna_assembly.RAST.CDS.853].
- 2 H+ + phosphatidylserine dihexadecanoyl => CO2 + phosphatidylethanolamine dihexadecanoyl in the cytosol_0. Phosphatidylserine decarboxylase (n-C16:0) (EC 4.1.1.65), encoded by COBRAProtein252 [Eubacterium_rectale_M104_1.fna_assembly.RAST.CDS.852] or COBRAProtein251 [Eubacterium_rectale_M104_1.fna_assembly.RAST.CDS.851].
- Glycerol-3-phosphate + fa12coa => CoA + 1-anteisoheptadecanoyl-sn-glycerol 3-phosphate in the cytosol_0. anteisoheptadecanoyl-glycerol-3-phosphate O-acyltransferase (EC 2.3.1.15), encoded by COBRAProtein189 [Eubacterium_rectale_M104_1.fna_assembly.RAST.CDS.3284].
- H+ + Glycerol-3-phosphate + Palmitoyl-CoA => CoA + 1-hexadecanoyl-sn-glycerol 3-phosphate in the cytosol_0. glycerol 3 phosphate acyl coa acyltransferase 16 0 (EC 2.3.1.15), encoded by COBRAProtein189 [Eubacterium_rectale_M104_1.fna_assembly.RAST.CDS.3284].
- Glycerol-3-phosphate + CDP-1,2-dianteisoheptadecanoylglycerol <=> CMP + Dianteisoheptadecanoylphosphatidylglycerophosphate in the cytosol_0. anteisoheptadecanoyl-CDPdiacylglycerol:sn-glycerol-3-phosphate 3-phosphatidyltransferase (EC 2.7.8.5), encoded by COBRAProtein187 [Eubacterium_rectale_M104_1.fna_assembly.RAST.CDS.797] or COBRAProtein186 [Eubacterium_rectale_M104_1.fna_assembly.RAST.CDS.2734] or COBRAProtein188 [Eubacterium_rectale_M104_1.fna_assembly.RAST.CDS.798].
- Glycerol-3-phosphate + CDP-1,2-diisoheptadecanoylglycerol <=> CMP + Diisoheptadecanoylphosphatidylglycerophosphate in the cytosol_0. isoheptadecanoyl-CDPdiacylglycerol:sn-glycerol-3-phosphate 3-phosphatidyltransferase (EC 2.7.8.5), encoded by COBRAProtein186 [Eubacterium_rectale_M104_1.fna_assembly.RAST.CDS.2734] or COBRAProtein187 [Eubacterium_rectale_M104_1.fna_assembly.RAST.CDS.797] or COBRAProtein188 [Eubacterium_rectale_M104_1.fna_assembly.RAST.CDS.798].
- 2 H+ + Glycerol-3-phosphate + Palmitoyl-ACP => ACP + 1-hexadecanoyl-sn-glycerol 3-phosphate in the cytosol_0. glycerol-3-phosphate acyltransferase (C16:0) (EC 2.3.1.15), encoded by COBRAProtein189 [Eubacterium_rectale_M104_1.fna_assembly.RAST.CDS.3284] or COBRAProtein234 [Eubacterium_rectale_M104_1.fna_assembly.RAST.CDS.2151] or COBRAProtein233 [Eubacterium_rectale_M104_1.fna_assembly.RAST.CDS.1636] or COBRAProtein232 [Eubacterium_rectale_M104_1.fna_assembly.RAST.CDS.1374].
- H2O + 1-hexadec-9-enoyl-sn-glycerol 3-phosphate <=> 2 H+ + hexadecenoate + Glycerol-3-phosphate in the cytosol_0. Lysophospholipase L1 (2-acylglycerophosphotidate, n-C16:1) (periplasm) (EC 3.1.1.5), encoded by COBRAProtein181 [Eubacterium_rectale_M104_1.fna_assembly.RAST.CDS.952].
- Glycerol-3-phosphate + CDP-1,2-diisotetradecanoylglycerol <=> CMP + Diisotetradecanoylphosphatidylglycerophosphate in the cytosol_0. isotetradecanoyl-CDPdiacylglycerol:sn-glycerol-3-phosphate 3-phosphatidyltransferase (EC 2.7.8.5), encoded by COBRAProtein188 [Eubacterium_rectale_M104_1.fna_assembly.RAST.CDS.798] or COBRAProtein187 [Eubacterium_rectale_M104_1.fna_assembly.RAST.CDS.797] or COBRAProtein186 [Eubacterium_rectale_M104_1.fna_assembly.RAST.CDS.2734].
- Glycerol-3-phosphate + CDP-1,2-didodecanoylglycerol <=> CMP + Phosphatidylglycerophosphate didodecanoyl in the cytosol_0. Phosphatidylglycerol synthase (n-C12:0) (EC 2.7.8.5), encoded by COBRAProtein186 [Eubacterium_rectale_M104_1.fna_assembly.RAST.CDS.2734] or COBRAProtein187 [Eubacterium_rectale_M104_1.fna_assembly.RAST.CDS.797] or COBRAProtein188 [Eubacterium_rectale_M104_1.fna_assembly.RAST.CDS.798].
- Glycerol-3-phosphate + CDP-1,2-dihexadec-9-enoylglycerol <=> CMP + Phosphatidylglycerophosphate dihexadec-9-enoyl in the cytosol_0. Phosphatidylglycerol synthase (n-C16:1) (EC 2.7.8.5), encoded by COBRAProtein186 [Eubacterium_rectale_M104_1.fna_assembly.RAST.CDS.2734] or COBRAProtein187 [Eubacterium_rectale_M104_1.fna_assembly.RAST.CDS.797] or COBRAProtein188 [Eubacterium_rectale_M104_1.fna_assembly.RAST.CDS.798].
- H2O + 1-Acyl-sn-glycero-3-phosphoglycerol hexadec-9-enoyl <=> H+ + hexadecenoate + Glycerophosphoglycerol in the cytosol_0. Lysophospholipase L1 (2-acylglycerophosphoglycerol, n-C16:1) (periplasm) (EC 3.1.1.5), encoded by COBRAProtein181 [Eubacterium_rectale_M104_1.fna_assembly.RAST.CDS.952].
- H2O + Glycerophosphoglycerol => H+ + Glycerol-3-phosphate + Glycerol in the cytosol_0. Glycerophosphodiester phosphodiesterase (Glycerophosphoglycerol) (EC 3.1.4.46), encoded by COBRAProtein239 [Eubacterium_rectale_M104_1.fna_assembly.RAST.CDS.2626].
- H2O + 2-Acyl-sn-glycero-3-phosphoglycerol dodecanoyl <=> H+ + ddca + Glycerophosphoglycerol in the cytosol_0. Lysophospholipase L2 (2-acylglycerophosphoglycerol, n-C12:0) (EC 3.1.1.5), encoded by COBRAProtein181 [Eubacterium_rectale_M104_1.fna_assembly.RAST.CDS.952].
- H2O + 1-Acyl-sn-glycero-3-phosphoethanolamine dodecanoyl <=> H+ + Glycerophosphoethanolamine + ddca in the cytosol_0. Lysophospholipase L1 (2-acylglycerophosphoethanolamine, n-C12:0) (periplasm) (EC 3.1.1.5), encoded by COBRAProtein181 [Eubacterium_rectale_M104_1.fna_assembly.RAST.CDS.952].
- H2O + 2-Acyl-sn-glycero-3-phosphoethanolamine octadec-11-enoyl <=> H+ + Glycerophosphoethanolamine + octadecenoate in the cytosol_0. Lysophospholipase L2 (2-acylglycerophosphoethanolamine, n-C18:1) (EC 3.1.1.5), encoded by COBRAProtein181 [Eubacterium_rectale_M104_1.fna_assembly.RAST.CDS.952].
- H2O + 2-Acyl-sn-glycero-3-phosphoethanolamine tetradecanoyl <=> H+ + Glycerophosphoethanolamine + Myristic acid in the cytosol_0. Lysophospholipase L2 (2-acylglycerophosphoethanolamine, n-C14:0) (EC 3.1.1.5), encoded by COBRAProtein181 [Eubacterium_rectale_M104_1.fna_assembly.RAST.CDS.952].
- H2O + 2-Acyl-sn-glycero-3-phosphoethanolamine (n-C18:0) <=> H+ + Glycerophosphoethanolamine + ocdca in the cytosol_0. Lysophospholipase L2 (2-acylglycerophosphoethanolamine, n-C18:0) (EC 3.1.1.5), encoded by COBRAProtein181 [Eubacterium_rectale_M104_1.fna_assembly.RAST.CDS.952].
- H2O + 1-Acyl-sn-glycero-3-phosphoethanolamine tetradecanoyl <=> H+ + Glycerophosphoethanolamine + Myristic acid in the cytosol_0. Lysophospholipase L1 (2-acylglycerophosphoethanolamine, n-C14:0) (periplasm) (EC 3.1.1.5), encoded by COBRAProtein181 [Eubacterium_rectale_M104_1.fna_assembly.RAST.CDS.952].
- H2O + 1-Acyl-sn-glycero-3-phosphoethanolamine hexadecanoyl <=> H+ + Glycerophosphoethanolamine + Palmitate in the cytosol_0. Lysophospholipase L1 (2-acylglycerophosphoethanolamine, n-C16:0) (periplasm) (EC 3.1.1.5), encoded by COBRAProtein181 [Eubacterium_rectale_M104_1.fna_assembly.RAST.CDS.952].
- H2O + 1-Acyl-sn-glycero-3-phosphoglycerol hexadecanoyl <=> H+ + Glycerophosphoglycerol + Palmitate in the cytosol_0. Lysophospholipase L1 (2-acylglycerophosphoglycerol, n-C16:0) (periplasm) (EC 3.1.1.5), encoded by COBRAProtein181 [Eubacterium_rectale_M104_1.fna_assembly.RAST.CDS.952].
- H2O + 2-Acyl-sn-glycero-3-phosphoglycerol hexadecanoyl <=> H+ + Glycerophosphoglycerol + Palmitate in the cytosol_0. Lysophospholipase L2 (2-acylglycerophosphoglycerol, n-C16:0) (EC 3.1.1.5), encoded by COBRAProtein181 [Eubacterium_rectale_M104_1.fna_assembly.RAST.CDS.952].
- H2O + 1-Acyl-sn-glycero-3-phosphoglycerol octadecanoyl <=> H+ + Glycerophosphoglycerol + ocdca in the cytosol_0. Lysophospholipase L1 (2-acylglycerophosphoglycerol, n-C18:0) (periplasm) (EC 3.1.1.5), encoded by COBRAProtein181 [Eubacterium_rectale_M104_1.fna_assembly.RAST.CDS.952].
- H2O + 2-Acyl-sn-glycero-3-phosphoglycerol octadecanoyl <=> H+ + Glycerophosphoglycerol + ocdca in the cytosol_0. Lysophospholipase L2 (2-acylglycerophosphoglycerol, n-C18:0) (EC 3.1.1.5), encoded by COBRAProtein181 [Eubacterium_rectale_M104_1.fna_assembly.RAST.CDS.952].
- H2O + 1-Acyl-sn-glycero-3-phosphoglycerol tetradec-7-enoyl <=> H+ + Glycerophosphoglycerol + tetradecenoate in the cytosol_0. Lysophospholipase L1 (2-acylglycerophosphoglycerol, n-C14:1) (periplasm) (EC 3.1.1.5), encoded by COBRAProtein181 [Eubacterium_rectale_M104_1.fna_assembly.RAST.CDS.952].
- H2O + 2-Acyl-sn-glycero-3-phosphoglycerol tetradecanoyl <=> H+ + Glycerophosphoglycerol + Myristic acid in the cytosol_0. Lysophospholipase L2 (2-acylglycerophosphoglycerol, n-C14:0) (EC 3.1.1.5), encoded by COBRAProtein181 [Eubacterium_rectale_M104_1.fna_assembly.RAST.CDS.952].
- H2O + 2-Acyl-sn-glycero-3-phosphoglycerol octadec-11-enoyl <=> H+ + octadecenoate + Glycerophosphoglycerol in the cytosol_0. Lysophospholipase L2 (2-acylglycerophosphoglycerol, n-C18:1) (EC 3.1.1.5), encoded by COBRAProtein181 [Eubacterium_rectale_M104_1.fna_assembly.RAST.CDS.952].
- H2O + 1-Acyl-sn-glycero-3-phosphoglycerol dodecanoyl <=> H+ + ddca + Glycerophosphoglycerol in the cytosol_0. Lysophospholipase L1 (2-acylglycerophosphoglycerol, n-C12:0) (periplasm) (EC 3.1.1.5), encoded by COBRAProtein181 [Eubacterium_rectale_M104_1.fna_assembly.RAST.CDS.952].
- H2O + 1-Acyl-sn-glycero-3-phosphoglycerol tetradecanoyl <=> H+ + Glycerophosphoglycerol + Myristic acid in the cytosol_0. Lysophospholipase L1 (2-acylglycerophosphoglycerol, n-C14:0) (periplasm) (EC 3.1.1.5), encoded by COBRAProtein181 [Eubacterium_rectale_M104_1.fna_assembly.RAST.CDS.952].
- H2O + 1-Acyl-sn-glycero-3-phosphoglycerol octadec-11-enoyl <=> H+ + octadecenoate + Glycerophosphoglycerol in the cytosol_0. Lysophospholipase L1 (2-acylglycerophosphoglycerol, n-C18:1) (periplasm) (EC 3.1.1.5), encoded by COBRAProtein181 [Eubacterium_rectale_M104_1.fna_assembly.RAST.CDS.952].
- H2O + 2-Acyl-sn-glycero-3-phosphoglycerol hexadec-9-enoyl <=> H+ + hexadecenoate + Glycerophosphoglycerol in the cytosol_0. Lysophospholipase L2 (2-acylglycerophosphoglycerol, n-C16:1) (EC 3.1.1.5), encoded by COBRAProtein181 [Eubacterium_rectale_M104_1.fna_assembly.RAST.CDS.952].
- CoA + ATP + hexadecenoate => PPi + AMP + Hexadecenoyl-CoA in the cytosol_0. fatty-acid--CoA ligase (hexadecenoate), peroxisomal, encoded by COBRAProtein132 [Eubacterium_rectale_M104_1.fna_assembly.RAST.CDS.2150].
- H2O + 2-Acyl-sn-glycero-3-phosphoethanolamine hexadec-9-enoyl <=> H+ + Glycerophosphoethanolamine + hexadecenoate in the cytosol_0. Lysophospholipase L2 (2-acylglycerophosphoethanolamine, n-C16:1) (EC 3.1.1.5), encoded by COBRAProtein181 [Eubacterium_rectale_M104_1.fna_assembly.RAST.CDS.952].
- H2O + 1-Acyl-sn-glycero-3-phosphoethanolamine tetradec-7-enoyl <=> H+ + Glycerophosphoethanolamine + tetradecenoate in the cytosol_0. Lysophospholipase L1 (2-acylglycerophosphoethanolamine, n-C14:1) (periplasm) (EC 3.1.1.5), encoded by COBRAProtein181 [Eubacterium_rectale_M104_1.fna_assembly.RAST.CDS.952].
- CoA + ATP + octadecenoate => PPi + AMP + Octadecenoyl-CoA in the cytosol_0. fatty-acid--CoA ligase (octadecenoate), encoded by COBRAProtein132 [Eubacterium_rectale_M104_1.fna_assembly.RAST.CDS.2150].
- UDP-glucose + 1,2-Dianteisopentadecanoyl-sn-glycerol <=> UDP + Monoglucosyl-1,2 dianteisopentadecanoylglycerol in the cytosol_0. anteisopentadecanoyl-UDP-glucosyltransferase (monoglucosyl), encoded by COBRAProtein137 [Eubacterium_rectale_M104_1.fna_assembly.RAST.CDS.3285].
- UDP-glucose + Monoglucosyl-1,2 dianteisopentadecanoylglycerol <=> UDP + Diglucosyl-1,2 dianteisopentadecanoylglycerol in the cytosol_0. anteisopentadecanoyl-UDP-glucosyltransferase (diglucosyl), encoded by COBRAProtein137 [Eubacterium_rectale_M104_1.fna_assembly.RAST.CDS.3285].
- 12-methyl-3-hydroxy-tetra-decanoyl-ACP <=> H2O + 12-methyl-trans-tetra-dec-2-enoyl-ACP in the cytosol_0. 12-methyl-3-hydroxy-tetra-decanoyl-ACP hydro-lyase (EC 4.2.1.0), encoded by COBRAProtein195 [Eubacterium_rectale_M104_1.fna_assembly.RAST.CDS.1368].
- H2O + LACT <=> D-Glucose + Galactose in the cytosol_0. Lactose galactohydrolase (EC 3.2.1.108, 3.2.1.23), encoded by COBRAProtein198 [Eubacterium_rectale_M104_1.fna_assembly.RAST.CDS.1835] or COBRAProtein204 [Eubacterium_rectale_M104_1.fna_assembly.RAST.CDS.727] or COBRAProtein203 [Eubacterium_rectale_M104_1.fna_assembly.RAST.CDS.59] or COBRAProtein202 [Eubacterium_rectale_M104_1.fna_assembly.RAST.CDS.3275] or COBRAProtein199 [Eubacterium_rectale_M104_1.fna_assembly.RAST.CDS.1893] or COBRAProtein201 [Eubacterium_rectale_M104_1.fna_assembly.RAST.CDS.3262] or COBRAProtein200 [Eubacterium_rectale_M104_1.fna_assembly.RAST.CDS.3261].
- H2O + Maltopentaose <=> D-Glucose + Maltotetraose in the cytosol_0. Maltodextrin glucosidase (maltopentaose), encoded by COBRAProtein134 [Eubacterium_rectale_M104_1.fna_assembly.RAST.CDS.2533].
- H2O + Maltohexaose <=> D-Glucose + Maltopentaose in the cytosol_0. Maltodextrin glucosidase (maltohexaose), encoded by COBRAProtein134 [Eubacterium_rectale_M104_1.fna_assembly.RAST.CDS.2533].
- Maltose + Maltohexaose <=> D-Glucose + Maltoheptaose in the cytosol_0. Amylomaltase (maltohexaose) (EC 2.4.1.25), encoded by COBRAProtein227 [Eubacterium_rectale_M104_1.fna_assembly.RAST.CDS.2491] or COBRAProtein228 [Eubacterium_rectale_M104_1.fna_assembly.RAST.CDS.2926].
- Phosphate + Maltoheptaose <=> Glucose-1-phosphate + Maltohexaose in the cytosol_0. Maltodextrin phosphorylase (maltoheptaose), encoded by COBRAProtein223 [Eubacterium_rectale_M104_1.fna_assembly.RAST.CDS.703].
- Maltopentaose + Phosphate <=> Maltotetraose + Glucose-1-phosphate in the cytosol_0. Maltodextrin phosphorylase (maltopentaose), encoded by COBRAProtein223 [Eubacterium_rectale_M104_1.fna_assembly.RAST.CDS.703] or COBRAProtein222 [Eubacterium_rectale_M104_1.fna_assembly.RAST.CDS.2124].
- Phosphate + Maltohexaose <=> Maltopentaose + Glucose-1-phosphate in the cytosol_0. Maltodextrin phosphorylase (maltohexaose), encoded by COBRAProtein223 [Eubacterium_rectale_M104_1.fna_assembly.RAST.CDS.703] or COBRAProtein222 [Eubacterium_rectale_M104_1.fna_assembly.RAST.CDS.2124].
- ATP + 1,2-Diacyl-sn-glycerol ditetradec-7-enoyl => ADP + 1,2-ditetradec-7-enoyl-sn-glycerol 3-phosphate in the cytosol_0. diacylglycerol kinase (n-C14:1) (EC 2.7.1.107), encoded by COBRAProtein215 [Eubacterium_rectale_M104_1.fna_assembly.RAST.CDS.2394].
- CTP + 1,2-ditetradec-7-enoyl-sn-glycerol 3-phosphate => PPi + H+ + CDP-1,2-ditetradec-7-enoylglycerol in the cytosol_0. CDP-diacylglycerol synthetase (n-C14:1) (EC 2.7.7.41), encoded by COBRAProtein193 [Eubacterium_rectale_M104_1.fna_assembly.RAST.CDS.2854].
- ATP + 1,2-Dianteisoheptadecanoyl-sn-glycerol <=> ADP + 1,2-dianteisoheptadecanoyl-sn-glycerol 3-phosphate in the cytosol_0. anteisoheptadecanoyl-Diacylglycerol kinase (EC 2.7.1.107), encoded by COBRAProtein215 [Eubacterium_rectale_M104_1.fna_assembly.RAST.CDS.2394].
- CTP + 1,2-dianteisoheptadecanoyl-sn-glycerol 3-phosphate => PPi + H+ + CDP-1,2-dianteisoheptadecanoylglycerol in the cytosol_0. anteisoheptadecanoyl-phosphatidate cytidylyltransferase (EC 2.7.7.41), encoded by COBRAProtein193 [Eubacterium_rectale_M104_1.fna_assembly.RAST.CDS.2854].
- 7-methyl-3-hydroxy-octanoyl-ACP <=> H2O + 7-methyl-trans-oct-2-enoyl-ACP in the cytosol_0. 7-methyl-3-hydroxy-octanoyl-ACP hydro-lyase (EC 4.2.1.0), encoded by COBRAProtein195 [Eubacterium_rectale_M104_1.fna_assembly.RAST.CDS.1368].
- UDP-glucose + 1,2-Dianteisoheptadecanoyl-sn-glycerol <=> UDP + Monoglucosyl-1,2 dianteisoheptadecanoylglycerol in the cytosol_0. anteisoheptadecanoyl-UDP-glucosyltransferase (monoglucosyl), encoded by COBRAProtein137 [Eubacterium_rectale_M104_1.fna_assembly.RAST.CDS.3285].
- UDP-glucose + Monoglucosyl-1,2 dianteisoheptadecanoylglycerol <=> UDP + Diglucosyl-1,2 dianteisoheptadecanoylglycerol in the cytosol_0. anteisoheptadecanoyl-UDP-glucosyltransferase (diglucosyl), encoded by COBRAProtein137 [Eubacterium_rectale_M104_1.fna_assembly.RAST.CDS.3285].
- NAD + TTP => H+ + NADP + dTDP in the cytosol_0. NAD kinase (dTTP) (EC 2.7.1.23), encoded by COBRAProtein104 [Eubacterium_rectale_M104_1.fna_assembly.RAST.CDS.3202].
- H2O + gly-pro-L => Glycine + L-Proline in the cytosol_0. methionyl aminopeptidase, encoded by COBRAProtein165 [Eubacterium_rectale_M104_1.fna_assembly.RAST.CDS.2594] or COBRAProtein164 [Eubacterium_rectale_M104_1.fna_assembly.RAST.CDS.2479].
- CoA + ATP + fa4 => PPi + AMP + fa4coa in the cytosol_0. FACOAL150(anteiso) (EC 6.2.1.3), encoded by COBRAProtein132 [Eubacterium_rectale_M104_1.fna_assembly.RAST.CDS.2150].
- ATP + 1,2-Diisopentadecanoyl-sn-glycerol <=> ADP + 1,2-diisopentadecanoyl-sn-glycerol 3-phosphate in the cytosol_0. isopentadecanoyl-Diacylglycerol kinase (EC 2.7.1.107), encoded by COBRAProtein215 [Eubacterium_rectale_M104_1.fna_assembly.RAST.CDS.2394].
- CTP + 1,2-diisopentadecanoyl-sn-glycerol 3-phosphate => PPi + H+ + CDP-1,2-diisopentadecanoylglycerol in the cytosol_0. isopentadecanoyl-phosphatidate cytidylyltransferase (EC 2.7.7.41), encoded by COBRAProtein193 [Eubacterium_rectale_M104_1.fna_assembly.RAST.CDS.2854].
- ATP + 1,2-Diacyl-sn-glycerol dihexadecanoyl => ADP + 1,2-dihexadecanoyl-sn-glycerol 3-phosphate in the cytosol_0. diacylglycerol kinase (n-C16:0) (EC 2.7.1.107), encoded by COBRAProtein215 [Eubacterium_rectale_M104_1.fna_assembly.RAST.CDS.2394].
- CTP + 1,2-dihexadecanoyl-sn-glycerol 3-phosphate => PPi + H+ + CDP-1,2-dihexadecanoylglycerol in the cytosol_0. CDP-diacylglycerol synthetase (n-C16:0) (EC 2.7.7.41), encoded by COBRAProtein193 [Eubacterium_rectale_M104_1.fna_assembly.RAST.CDS.2854].
- ATP + NH3 + Undecaprenyl-diphospho-N-acetylmuramoyl-(N-acetylglucosamine)-L-alanyl-D-glutamyl-L-lysyl-D-alanyl-D-alanine => H+ + ADP + Phosphate + Undecaprenyl-diphospho-N-acetylmuramoyl-(N-acetylglucosamine)-L-alanyl-D-glutaminyl-L-lysyl-D-alanyl-D-alanine in the cytosol_0. Undecaprenyl-diphospho-N-acetylmuramoyl-(N-acetylglucosamine)- (EC 6.3.1.2), encoded by COBRAProtein314 [Eubacterium_rectale_M104_1.fna_assembly.RAST.CDS.826].
- H+ + dATP + GMP <=> GDP + dADP in the cytosol_0. guanylate kinase (GMP:dATP), encoded by COBRAProtein324 [Eubacterium_rectale_M104_1.fna_assembly.RAST.CDS.2737] or COBRAProtein325 [Eubacterium_rectale_M104_1.fna_assembly.RAST.CDS.3703] or COBRAProtein323 [Eubacterium_rectale_M104_1.fna_assembly.RAST.CDS.1694].
- 6-methyl-3-hydroxy-octanoyl-ACP <=> H2O + 6-methyl-trans-oct-2-enoyl-ACP in the cytosol_0. 6-methyl-3-hydroxy-octanoyl-ACP hydro-lyase (EC 4.2.1.0), encoded by COBRAProtein195 [Eubacterium_rectale_M104_1.fna_assembly.RAST.CDS.1368].
- => RNA transcription in the cytosol_0. RNA transcription, encoded by COBRAProtein336 [Eubacterium_rectale_M104_1.fna_assembly.RAST.CDS.647] and COBRAProtein331 [Eubacterium_rectale_M104_1.fna_assembly.RAST.CDS.2588] and COBRAProtein335 [Eubacterium_rectale_M104_1.fna_assembly.RAST.CDS.3065] and COBRAProtein330 [Eubacterium_rectale_M104_1.fna_assembly.RAST.CDS.1635] and (COBRAProtein332 [Eubacterium_rectale_M104_1.fna_assembly.RAST.CDS.2647] or COBRAProtein333 [Eubacterium_rectale_M104_1.fna_assembly.RAST.CDS.2648]) and COBRAProtein334 [Eubacterium_rectale_M104_1.fna_assembly.RAST.CDS.3045] and (COBRAProtein332 [Eubacterium_rectale_M104_1.fna_assembly.RAST.CDS.2647] or COBRAProtein333 [Eubacterium_rectale_M104_1.fna_assembly.RAST.CDS.2648]).
- UDP-glucose + 1,2-Diisotetradecanoyl-sn-glycerol <=> UDP + Monoglucosyl-1,2 diisotetradecanoylglycerol in the cytosol_0. isotetradecanoyl-UDP-glucosyltransferase (monoglucosyl), encoded by COBRAProtein137 [Eubacterium_rectale_M104_1.fna_assembly.RAST.CDS.3285].
- UDP-glucose + Monoglucosyl-1,2 diisotetradecanoylglycerol <=> UDP + Diglucosyl-1,2 diisotetradecanoylglycerol in the cytosol_0. isotetradecanoyl-UDP-glucosyltransferase (diglucosyl), encoded by COBRAProtein137 [Eubacterium_rectale_M104_1.fna_assembly.RAST.CDS.3285].
- H2O + two linked disacharide pentapeptide and tetrapeptide murein units (uncrosslinked, middle of chain) <=> D-Alanine + two linked disacharide tetrapeptide murein units (uncrosslinked, middle of chain) in the cytosol_0. murein D,D-carboxypeptidase (murein5p4p) (periplasm) (EC 3.4.16.4), encoded by COBRAProtein349 [Eubacterium_rectale_M104_1.fna_assembly.RAST.CDS.2824] or COBRAProtein345 [Eubacterium_rectale_M104_1.fna_assembly.RAST.CDS.1279] or COBRAProtein348 [Eubacterium_rectale_M104_1.fna_assembly.RAST.CDS.2780] or COBRAProtein346 [Eubacterium_rectale_M104_1.fna_assembly.RAST.CDS.1338] or COBRAProtein347 [Eubacterium_rectale_M104_1.fna_assembly.RAST.CDS.1456].
- H2O + two disacharide linked murein units, pentapeptide crosslinked tetrapeptide (A2pm->D-ala) (middle of chain) <=> D-Alanine + two disacharide linked murein units, tetrapeptide corsslinked tetrapeptide (A2pm->D-ala) (middle of chain) in the cytosol_0. murein D,D-carboxypeptidase (murein5px4p) (periplasm) (EC 3.4.16.4), encoded by COBRAProtein345 [Eubacterium_rectale_M104_1.fna_assembly.RAST.CDS.1279] or COBRAProtein349 [Eubacterium_rectale_M104_1.fna_assembly.RAST.CDS.2824] or COBRAProtein348 [Eubacterium_rectale_M104_1.fna_assembly.RAST.CDS.2780] or COBRAProtein346 [Eubacterium_rectale_M104_1.fna_assembly.RAST.CDS.1338] or COBRAProtein347 [Eubacterium_rectale_M104_1.fna_assembly.RAST.CDS.1456].
- 24 ATP + 24 D-Alanine + Stearoyllipoteichoic acid (n=24), linked, unsubstituted => 24 PPi + 48 H+ + 24 AMP + Stearoyllipoteichoic acid (n=24), linked, D-alanine substituted in the cytosol_0. stearoyl-lipoteichoic acid synthesis (n=24), unlinked, D-alanine substituted, encoded by unknown gene.
- 45 ATP + 45 D-Alanine + Prenol-45n teichoic acid => 45 PPi + 90 H+ + 45 AMP + Prenol-45n teichoic acid-alanine substituted in the cytosol_0. D-alanine-poly(phosphoribitol) ligase (EC 6.1.1.13), encoded by unknown gene.
- (R)-3-hydroxy-cis-vacc-11-enoyl-[acyl-carrier protein] <=> H2O + trans-3-cis-11-vacceoyl-[acyl-carrier protein] in the cytosol_0. 3-hydroxyacyl-[acyl-carrier-protein] dehydratase (n-C18:1) (EC 4.2.1.61), encoded by COBRAProtein195 [Eubacterium_rectale_M104_1.fna_assembly.RAST.CDS.1368].
- H2O + Ala-Leu => L-Alanine + L-Leucine in the cytosol_0. aminopeptidase (EC 3.4.13.18), encoded by COBRAProtein165 [Eubacterium_rectale_M104_1.fna_assembly.RAST.CDS.2594] or COBRAProtein164 [Eubacterium_rectale_M104_1.fna_assembly.RAST.CDS.2479].
- 24 UDP-glucose + Myristoyllipoteichoic acid (n=24), linked, unsubstituted <=> 24 UDP + Myristoyllipoteichoic acid (n=24), linked, glucose substituted in the cytosol_0. myristoyl-lipoteichoic acid synthesis (n=24), linked, glucose substituted (EC 2.4.1.52), encoded by COBRAProtein123 [Eubacterium_rectale_M104_1.fna_assembly.RAST.CDS.790] or COBRAProtein124 [Eubacterium_rectale_M104_1.fna_assembly.RAST.CDS.801].
- CoA + ATP + fa12 => PPi + AMP + fa12coa in the cytosol_0. FACOAL170(anteiso) (EC 6.2.1.3), encoded by COBRAProtein132 [Eubacterium_rectale_M104_1.fna_assembly.RAST.CDS.2150].
- => Protein biosynthesis in the cytosol_0. Protein biosynthesis, encoded by COBRAProtein426 [Eubacterium_rectale_M104_1.fna_assembly.RAST.CDS.2650] or (COBRAProtein434 [Eubacterium_rectale_M104_1.fna_assembly.RAST.CDS.2787] and COBRAProtein449 [Eubacterium_rectale_M104_1.fna_assembly.RAST.CDS.634] and COBRAProtein450 [Eubacterium_rectale_M104_1.fna_assembly.RAST.CDS.866] and COBRAProtein178 [Eubacterium_rectale_M104_1.fna_assembly.RAST.CDS.1968] and COBRAProtein437 [Eubacterium_rectale_M104_1.fna_assembly.RAST.CDS.2919] and COBRAProtein405 [Eubacterium_rectale_M104_1.fna_assembly.RAST.CDS.2600] and COBRAProtein411 [Eubacterium_rectale_M104_1.fna_assembly.RAST.CDS.2606] and COBRAProtein394 [Eubacterium_rectale_M104_1.fna_assembly.RAST.CDS.2169] and COBRAProtein397 [Eubacterium_rectale_M104_1.fna_assembly.RAST.CDS.2586] and COBRAProtein377 [Eubacterium_rectale_M104_1.fna_assembly.RAST.CDS.1217] and COBRAProtein385 [Eubacterium_rectale_M104_1.fna_assembly.RAST.CDS.1639] and COBRAProtein378 [Eubacterium_rectale_M104_1.fna_assembly.RAST.CDS.1218] and COBRAProtein410 [Eubacterium_rectale_M104_1.fna_assembly.RAST.CDS.2605] and COBRAProtein424 [Eubacterium_rectale_M104_1.fna_assembly.RAST.CDS.2645] and COBRAProtein430 [Eubacterium_rectale_M104_1.fna_assembly.RAST.CDS.2656] and COBRAProtein438 [Eubacterium_rectale_M104_1.fna_assembly.RAST.CDS.2922] and COBRAProtein383 [Eubacterium_rectale_M104_1.fna_assembly.RAST.CDS.1625] and COBRAProtein432 [Eubacterium_rectale_M104_1.fna_assembly.RAST.CDS.2717] and COBRAProtein376 [Eubacterium_rectale_M104_1.fna_assembly.RAST.CDS.1086] and COBRAProtein382 [Eubacterium_rectale_M104_1.fna_assembly.RAST.CDS.1441] and COBRAProtein427 [Eubacterium_rectale_M104_1.fna_assembly.RAST.CDS.2651] and COBRAProtein387 [Eubacterium_rectale_M104_1.fna_assembly.RAST.CDS.1690] and COBRAProtein388 [Eubacterium_rectale_M104_1.fna_assembly.RAST.CDS.1966] and COBRAProtein431 [Eubacterium_rectale_M104_1.fna_assembly.RAST.CDS.2715] and COBRAProtein412 [Eubacterium_rectale_M104_1.fna_assembly.RAST.CDS.2607] and COBRAProtein417 [Eubacterium_rectale_M104_1.fna_assembly.RAST.CDS.2612] and COBRAProtein384 [Eubacterium_rectale_M104_1.fna_assembly.RAST.CDS.1629] and COBRAProtein419 [Eubacterium_rectale_M104_1.fna_assembly.RAST.CDS.2614] and COBRAProtein416 [Eubacterium_rectale_M104_1.fna_assembly.RAST.CDS.2611] and COBRAProtein404 [Eubacterium_rectale_M104_1.fna_assembly.RAST.CDS.2599] and COBRAProtein439 [Eubacterium_rectale_M104_1.fna_assembly.RAST.CDS.3035] and COBRAProtein415 [Eubacterium_rectale_M104_1.fna_assembly.RAST.CDS.2610] and COBRAProtein418 [Eubacterium_rectale_M104_1.fna_assembly.RAST.CDS.2613] and (COBRAProtein396 [Eubacterium_rectale_M104_1.fna_assembly.RAST.CDS.252] or COBRAProtein392 [Eubacterium_rectale_M104_1.fna_assembly.RAST.CDS.212]) and COBRAProtein447 [Eubacterium_rectale_M104_1.fna_assembly.RAST.CDS.3307] and COBRAProtein402 [Eubacterium_rectale_M104_1.fna_assembly.RAST.CDS.2597] and COBRAProtein381 [Eubacterium_rectale_M104_1.fna_assembly.RAST.CDS.1439] and COBRAProtein442 [Eubacterium_rectale_M104_1.fna_assembly.RAST.CDS.3064] and COBRAProtein379 [Eubacterium_rectale_M104_1.fna_assembly.RAST.CDS.1421] and COBRAProtein408 [Eubacterium_rectale_M104_1.fna_assembly.RAST.CDS.2603] and COBRAProtein440 [Eubacterium_rectale_M104_1.fna_assembly.RAST.CDS.3049] and COBRAProtein399 [Eubacterium_rectale_M104_1.fna_assembly.RAST.CDS.2590] and COBRAProtein420 [Eubacterium_rectale_M104_1.fna_assembly.RAST.CDS.2615] and COBRAProtein391 [Eubacterium_rectale_M104_1.fna_assembly.RAST.CDS.2083] and COBRAProtein435 [Eubacterium_rectale_M104_1.fna_assembly.RAST.CDS.2861] and COBRAProtein436 [Eubacterium_rectale_M104_1.fna_assembly.RAST.CDS.2909] and COBRAProtein380 [Eubacterium_rectale_M104_1.fna_assembly.RAST.CDS.1435] and COBRAProtein407 [Eubacterium_rectale_M104_1.fna_assembly.RAST.CDS.2602] and COBRAProtein389 [Eubacterium_rectale_M104_1.fna_assembly.RAST.CDS.1967] and COBRAProtein428 [Eubacterium_rectale_M104_1.fna_assembly.RAST.CDS.2652] and COBRAProtein421 [Eubacterium_rectale_M104_1.fna_assembly.RAST.CDS.2616] and COBRAProtein422 [Eubacterium_rectale_M104_1.fna_assembly.RAST.CDS.2617] and COBRAProtein443 [Eubacterium_rectale_M104_1.fna_assembly.RAST.CDS.3150] and COBRAProtein409 [Eubacterium_rectale_M104_1.fna_assembly.RAST.CDS.2604] and COBRAProtein444 [Eubacterium_rectale_M104_1.fna_assembly.RAST.CDS.3171] and COBRAProtein425 [Eubacterium_rectale_M104_1.fna_assembly.RAST.CDS.2646] and COBRAProtein446 [Eubacterium_rectale_M104_1.fna_assembly.RAST.CDS.3306] and COBRAProtein433 [Eubacterium_rectale_M104_1.fna_assembly.RAST.CDS.2743] and (COBRAProtein375 [Eubacterium_rectale_M104_1.fna_assembly.RAST.CDS.1085] or COBRAProtein390 [Eubacterium_rectale_M104_1.fna_assembly.RAST.CDS.1970]) and COBRAProtein413 [Eubacterium_rectale_M104_1.fna_assembly.RAST.CDS.2608] and COBRAProtein414 [Eubacterium_rectale_M104_1.fna_assembly.RAST.CDS.2609] and COBRAProtein423 [Eubacterium_rectale_M104_1.fna_assembly.RAST.CDS.2621] and COBRAProtein441 [Eubacterium_rectale_M104_1.fna_assembly.RAST.CDS.3050] and COBRAProtein400 [Eubacterium_rectale_M104_1.fna_assembly.RAST.CDS.2591] and COBRAProtein403 [Eubacterium_rectale_M104_1.fna_assembly.RAST.CDS.2598] and COBRAProtein445 [Eubacterium_rectale_M104_1.fna_assembly.RAST.CDS.3293] and COBRAProtein393 [Eubacterium_rectale_M104_1.fna_assembly.RAST.CDS.2125] and COBRAProtein398 [Eubacterium_rectale_M104_1.fna_assembly.RAST.CDS.2589] and COBRAProtein448 [Eubacterium_rectale_M104_1.fna_assembly.RAST.CDS.394] and COBRAProtein406 [Eubacterium_rectale_M104_1.fna_assembly.RAST.CDS.2601] and COBRAProtein401 [Eubacterium_rectale_M104_1.fna_assembly.RAST.CDS.2592] and COBRAProtein386 [Eubacterium_rectale_M104_1.fna_assembly.RAST.CDS.1650]) or COBRAProtein395 [Eubacterium_rectale_M104_1.fna_assembly.RAST.CDS.2496] or COBRAProtein429 [Eubacterium_rectale_M104_1.fna_assembly.RAST.CDS.2653].